One subsystem of bin_026 (David-Lee86/min-com-choc), a genome-scale metabolic model of an organism or community that the file does not name: 4 reactions and 8 genes.

reaction | equation | compartment | EC | gene rule | PMID
RXN-16629 | an oleoyl-[acp] + a malonyl-[acp] + H+ -> an (11Z)-3-oxo-icos-11-enoyl-[acp] + a soluble [acyl-carrier protein] + CO2 | cytosol | - | (bin_026_contig26_1051_1353_+) or (bin_026_contig26_571_957_+) | -
RXN-16630 | an (11Z)-3-oxo-icos-11-enoyl-[acp] + NADPH + H+ -> a (3R,11Z)-3-hydroxy-icos-11-enoyl-[acp] + NADP+ | cytosol | - | (bin_026_contig26_2_205_+) or (bin_026_contig371_5278_6024_-) or (bin_026_contig452_3666_4436_+) | -
RXN-16631 | a (3R,11Z)-3-hydroxy-icos-11-enoyl-[acp] -> a (2E,11Z)-icosa-2,11-dienoyl-[acp] + H2O | cytosol | - | (bin_026_contig375_4640_5077_+) or (bin_026_contig311_9002_9340_-) | -
RXN-16632 | a (2E,11Z)-icosa-2,11-dienoyl-[acp] + NADH + H+ -> a gondoyl-[acp] + NAD+ | cytosol | - | bin_026_contig307_16525_17313_- | -

Subsystem: gondoate biosynthesis (anaerobic)